NGalacModel (HelgeMonsson/MasterThesis): Transport, Inner Membrane (part 2 of 2)
Organism: Escherichia coli str. K-12 substr. MG1655
366 reactions and 299 genes.
The model file names no subsystems; reactions are grouped by the subsystem or pathway that their identifiers have in BiGG, VMH, KEGG or MetaCyc, so a group may be only a fragment of its pathway.

190. Lipoate transport via proton symport (periplasm) (LIPOt2pp)
   H+ [periplasm] + Lipoate [periplasm] → H+ [cytosol] + Lipoate [cytosol]

191. L-Lyxose transport via proton symport (periplasm) (LYXt2pp)
   H+ [periplasm] + L-Lyxose [periplasm] → H+ [cytosol] + L-Lyxose [cytosol]
   Genes: rhaT

192. L-lactate reversible transport via proton symport (periplasm) (L_LACt2rpp)
   H+ [periplasm] + L-Lactate [periplasm] ⇌ H+ [cytosol] + L-Lactate [cytosol]
   Genes: lldP or glcA

193. D-Malate transport via proton symport (2 H) (periplasm) (MALDt2_2pp)
   2 H+ [periplasm] + D-Malate [periplasm] → 2 H+ [cytosol] + D-Malate [cytosol]
   Genes: dctA

194. Maltohexaose transport via ABC system (periplasm) (MALTHXabcpp)
   ATP [cytosol] + H2O [cytosol] + Maltohexaose [periplasm] → ADP [cytosol] + H+ [cytosol] + Maltohexaose [cytosol] + Phosphate [cytosol]
   Genes: malE and malG and malF and malK

195. Maltopentaose transport via ABC system (periplasm) (MALTPTabcpp)
   ATP [cytosol] + H2O [cytosol] + Maltopentaose [periplasm] → ADP [cytosol] + H+ [cytosol] + Maltopentaose [cytosol] + Phosphate [cytosol]
   Genes: malK and malG and malF and malE

196. Maltotriose transport via ABC system (periplasm) (MALTTRabcpp), EC 3.6.3
   ATP [cytosol] + H2O [cytosol] + Maltotriose [periplasm] → ADP [cytosol] + H+ [cytosol] + Maltotriose [cytosol] + Phosphate [cytosol]
   Genes: malE and malK and malF and malG

197. Maltotetraose transport via ABC system (periplasm) (MALTTTRabcpp), EC 3.6.3
   ATP [cytosol] + H2O [cytosol] + Maltotetraose [periplasm] → ADP [cytosol] + H+ [cytosol] + Maltotetraose [cytosol] + Phosphate [cytosol]
   Genes: malF and malG and malE and malK

198. Maltose transport via ABC system (periplasm) (MALTabcpp), EC 3.6.3.19
   ATP [cytosol] + H2O [cytosol] + Maltose [periplasm] → ADP [cytosol] + H+ [cytosol] + Maltose [cytosol] + Phosphate [cytosol]
   Genes: malF and malK and malG and malE

199. Maltose transport via PEP:Pyr PTS (periplasm) (MALTptspp)
   Maltose [periplasm] + Phosphoenolpyruvate [cytosol] → Maltose 6'-phosphate [cytosol] + Pyruvate [cytosol]
   Genes: malX and crr and ptsH and ptsI

200. Mannose-6-phosphate transport via phosphate antiport (periplasm) (MAN6Pt6_2pp)
   D-Mannose 6-phosphate [periplasm] + 2 Phosphate [cytosol] → D-Mannose 6-phosphate [cytosol] + 2 Phosphate [periplasm]
   Genes: uhpT

201. 2-O-alpha-mannosyl-D-glycerate transport via PEP:Pyr PTS (periplasm) (MANGLYCptspp)
   2(alpha-D-Mannosyl)-D-glycerate [periplasm] + Phosphoenolpyruvate [cytosol] → 2(alpha-D-Mannosyl-6-phosphate)-D-glycerate [cytosol] + Pyruvate [cytosol]
   Genes: ptsH and mngA and ptsI

202. D-mannose transport via PEP:Pyr PTS (periplasm) (MANptspp)
   D-Mannose [periplasm] + Phosphoenolpyruvate [cytosol] → D-Mannose 6-phosphate [cytosol] + Pyruvate [cytosol]
   Genes: manZ and manY and manX and ptsI and ptsH

203. Methanol reversible transport via diffusion (periplasm) (MEOHtrpp)
   Methanol [periplasm] ⇌ Methanol [cytosol]
   Genes: none (spontaneous)

204. Methylpshophonic acid abc transporter (MEPNabcpp)
   ATP [cytosol] + H2O [cytosol] + Methylphosphonic acid [periplasm] → ADP [cytosol] + H+ [cytosol] + Methylphosphonic acid [cytosol] + Phosphate [cytosol]
   Genes: phnE1 and phnD and phnC

205. D-methionine transport via ABC system (periplasm) (METDabcpp)
   ATP [cytosol] + H2O [cytosol] + D-Methionine [periplasm] → ADP [cytosol] + H+ [cytosol] + D-Methionine [cytosol] + Phosphate [cytosol]
   Genes: metI and metN and metQ

206. 1-O-methyl-Beta-D-glucuronate transport via proton symport (periplasm) (METGLCURt2pp)
   H+ [periplasm] + 1-O-methyl-Beta-D-glucuronate [periplasm] → H+ [cytosol] + 1-O-methyl-Beta-D-glucuronate [cytosol]
   Genes: uidB

207. L-methionine S-oxide transport via ABC system (periplasm) (METSOX1abcpp)
   ATP [cytosol] + H2O [cytosol] + L-Methionine Sulfoxide [periplasm] → ADP [cytosol] + H+ [cytosol] + L-Methionine Sulfoxide [cytosol] + Phosphate [cytosol]

208. L-methionine R-oxide transport via ABC system (periplasm) (METSOX2abcpp)
   ATP [cytosol] + H2O [cytosol] + L-methionine-R-sulfoxide [periplasm] → ADP [cytosol] + H+ [cytosol] + L-methionine-R-sulfoxide [cytosol] + Phosphate [cytosol]

209. S-methylmethionine permease (periplasm) (MMETt2pp)
   H+ [periplasm] + S-Methyl-L-methionine [periplasm] → H+ [cytosol] + S-Methyl-L-methionine [cytosol]
   Genes: mmuP

210. Mannitol transport via PEP:Pyr PTS (periplasm) (MNLptspp)
   D-Mannitol [periplasm] + Phosphoenolpyruvate [cytosol] → D-Mannitol 1-phosphate [cytosol] + Pyruvate [cytosol]
   Genes: (ptsH and mtlA and ptsI) or (ptsH and cmtB and cmtA and ptsI) or (ptsH and srlB and srlA and srlE and ptsI)

211. Methanesulfonate transport via ABC system (periplasm) (MSO3abcpp)
   ATP [cytosol] + H2O [cytosol] + Methanesulfonate [periplasm] → ADP [cytosol] + H+ [cytosol] + Methanesulfonate [cytosol] + Phosphate [cytosol]
   Genes: ssuB and ssuA and ssuC

212. Nicotinic acid uptake (periplasm) (NACtpp)
   Nicotinate [periplasm] → Nicotinate [cytosol]

213. NMN permease (periplasm) (NMNPtpp)
   NMN [periplasm] → NMN [cytosol]
   Genes: pnuC

214. NMN transport via NMN glycohydrolase (periplasm) (NMNt7pp), EC 3.2.2.14
   H2O [cytosol] + NMN [periplasm] → H+ [cytosol] + Nicotinamide [cytosol] + Alpha-D-Ribose 5-phosphate [cytosol]

215. Orotate transport via proton symport (2 H) (periplasm) (OROTt2_2pp)
   2 H+ [periplasm] + Orotate [periplasm] → 2 H+ [cytosol] + Orotate [cytosol]
   Genes: dctA

216. Phosphatidate transport via ABC system (n-C12:0, periplasm) (PA120abcpp)
   ATP [cytosol] + H2O [cytosol] + 1,2-didodecanoyl-sn-glycerol 3-phosphate [cytosol] → ADP [cytosol] + H+ [cytosol] + 1,2-didodecanoyl-sn-glycerol 3-phosphate [periplasm] + Phosphate [cytosol]
   Genes: msbA

217. Phosphatidate transport via ABC system (n-C14:0, periplasm) (PA140abcpp)
   ATP [cytosol] + H2O [cytosol] + 1,2-ditetradecanoyl-sn-glycerol 3-phosphate [cytosol] → ADP [cytosol] + H+ [cytosol] + 1,2-ditetradecanoyl-sn-glycerol 3-phosphate [periplasm] + Phosphate [cytosol]
   Genes: msbA

218. Phosphatidate transport via ABC system (n-C14:1, periplasm) (PA141abcpp)
   ATP [cytosol] + H2O [cytosol] + 1,2-ditetradec-7-enoyl-sn-glycerol 3-phosphate [cytosol] → ADP [cytosol] + H+ [cytosol] + 1,2-ditetradec-7-enoyl-sn-glycerol 3-phosphate [periplasm] + Phosphate [cytosol]
   Genes: msbA

219. Phosphatidate transport via ABC system (n-C16:0, periplasm) (PA160abcpp)
   ATP [cytosol] + H2O [cytosol] + 1,2-dihexadecanoyl-sn-glycerol 3-phosphate [cytosol] → ADP [cytosol] + H+ [cytosol] + 1,2-dihexadecanoyl-sn-glycerol 3-phosphate [periplasm] + Phosphate [cytosol]
   Genes: msbA

220. Phosphatidate transport via ABC system (n-C16:1, periplasm) (PA161abcpp)
   ATP [cytosol] + H2O [cytosol] + 1,2-dihexadec-9-enoyl-sn-glycerol 3-phosphate [cytosol] → ADP [cytosol] + H+ [cytosol] + 1,2-dihexadec-9-enoyl-sn-glycerol 3-phosphate [periplasm] + Phosphate [cytosol]
   Genes: msbA

221. Phosphatidate transport via ABC system (n-C18:0, periplasm) (PA180abcpp)
   ATP [cytosol] + H2O [cytosol] + 1,2-dioctadecanoyl-sn-glycerol 3-phosphate [cytosol] → ADP [cytosol] + H+ [cytosol] + 1,2-dioctadecanoyl-sn-glycerol 3-phosphate [periplasm] + Phosphate [cytosol]
   Genes: msbA

222. Phosphatidate transport via ABC system (n-C18:1, periplasm) (PA181abcpp)
   ATP [cytosol] + H2O [cytosol] + 1,2-dioctadec-11-enoyl-sn-glycerol 3-phosphate [cytosol] → ADP [cytosol] + H+ [cytosol] + 1,2-dioctadec-11-enoyl-sn-glycerol 3-phosphate [periplasm] + Phosphate [cytosol]
   Genes: msbA

223. Phenylacetaldehyde reversible transport via proton symport (periplasm) (PACALDt2rpp)
   H+ [periplasm] + Phenylacetaldehyde [periplasm] ⇌ H+ [cytosol] + Phenylacetaldehyde [cytosol]

224. Phosphatidylethanolamine transport via ABC system (n-C12:0, periplasm) (PE120abcpp)
   ATP [cytosol] + H2O [cytosol] + Phosphatidylethanolamine (didodecanoyl, n-C12:0) [cytosol] → ADP [cytosol] + H+ [cytosol] + Phosphatidylethanolamine (didodecanoyl, n-C12:0) [periplasm] + Phosphate [cytosol]
   Genes: msbA

225. Phosphatidylethanolamine transport via ABC system (n-C14:0, periplasm) (PE140abcpp)
   ATP [cytosol] + H2O [cytosol] + Phosphatidylethanolamine (ditetradecanoyl, n-C14:0) [cytosol] → ADP [cytosol] + H+ [cytosol] + Phosphatidylethanolamine (ditetradecanoyl, n-C14:0) [periplasm] + Phosphate [cytosol]
   Genes: msbA

226. Phosphatidylethanolamine transport via ABC system (n-C14:1, periplasm) (PE141abcpp)
   ATP [cytosol] + H2O [cytosol] + Phosphatidylethanolamine (ditetradec-7-enoyl, n-C14:1) [cytosol] → ADP [cytosol] + H+ [cytosol] + Phosphatidylethanolamine (ditetradec-7-enoyl, n-C14:1) [periplasm] + Phosphate [cytosol]
   Genes: msbA

227. Phosphatidylethanolamine transport via ABC system (n-C16:0, periplasm) (PE160abcpp)
   ATP [cytosol] + H2O [cytosol] + Phosphatidylethanolamine (dihexadecanoyl, n-C16:0) [cytosol] → ADP [cytosol] + H+ [cytosol] + Phosphatidylethanolamine (dihexadecanoyl, n-C16:0) [periplasm] + Phosphate [cytosol]
   Genes: msbA

228. Phosphatidylethanolamine transport via ABC system (n-C16:1, periplasm) (PE161abcpp)
   ATP [cytosol] + H2O [cytosol] + Phosphatidylethanolamine (dihexadec-9enoyl, n-C16:1) [cytosol] → ADP [cytosol] + H+ [cytosol] + Phosphatidylethanolamine (dihexadec-9enoyl, n-C16:1) [periplasm] + Phosphate [cytosol]
   Genes: msbA

229. Phosphatidylethanolamine transport via ABC system (n-C18:0, periplasm) (PE180abcpp)
   ATP [cytosol] + H2O [cytosol] + Phosphatidylethanolamine (dioctadecanoyl, n-C18:0) [cytosol] → ADP [cytosol] + H+ [cytosol] + Phosphatidylethanolamine (dioctadecanoyl, n-C18:0) [periplasm] + Phosphate [cytosol]
   Genes: msbA

230. Phosphatidylethanolamine transport via ABC system (n-C18:1, periplasm) (PE181abcpp)
   ATP [cytosol] + H2O [cytosol] + Phosphatidylethanolamine (dioctadec-11-enoyl, n-C18:1) [cytosol] → ADP [cytosol] + H+ [cytosol] + Phosphatidylethanolamine (dioctadec-11-enoyl, n-C18:1) [periplasm] + Phosphate [cytosol]
   Genes: msbA

231. Phosphatidylglycerol transport via ABC system (n-C12:0, periplasm) (PG120abcpp)
   ATP [cytosol] + H2O [cytosol] + Phosphatidylglycerol (didodecanoyl, n-C12:0) [cytosol] → ADP [cytosol] + H+ [cytosol] + Phosphatidylglycerol (didodecanoyl, n-C12:0) [periplasm] + Phosphate [cytosol]
   Genes: msbA

232. Phosphatidylglycerol transport via ABC system (n-C14:0, periplasm) (PG140abcpp)
   ATP [cytosol] + H2O [cytosol] + Phosphatidylglycerol (ditetradecanoyl, n-C14:0) [cytosol] → ADP [cytosol] + H+ [cytosol] + Phosphatidylglycerol (ditetradecanoyl, n-C14:0) [periplasm] + Phosphate [cytosol]
   Genes: msbA

233. Phosphatidylglycerol transport via ABC system (n-C14:1, periplasm) (PG141abcpp)
   ATP [cytosol] + H2O [cytosol] + Phosphatidylglycerol (ditetradec-7-enoyl, n-C14:1) [cytosol] → ADP [cytosol] + H+ [cytosol] + Phosphatidylglycerol (ditetradec-7-enoyl, n-C14:1) [periplasm] + Phosphate [cytosol]
   Genes: msbA

234. Phosphatidylglycerol transport via ABC system (n-C16:0, periplasm) (PG160abcpp)
   ATP [cytosol] + H2O [cytosol] + Phosphatidylglycerol (dihexadecanoyl, n-C16:0) [cytosol] → ADP [cytosol] + H+ [cytosol] + Phosphatidylglycerol (dihexadecanoyl, n-C16:0) [periplasm] + Phosphate [cytosol]
   Genes: msbA

235. Phosphatidylglycerol transport via ABC system (n-C16:1, periplasm) (PG161abcpp)
   ATP [cytosol] + H2O [cytosol] + Phosphatidylglycerol (dihexadec-9-enoyl, n-C16:1) [cytosol] → ADP [cytosol] + H+ [cytosol] + Phosphatidylglycerol (dihexadec-9-enoyl, n-C16:1) [periplasm] + Phosphate [cytosol]
   Genes: msbA

236. Phosphatidylglycerol transport via ABC system (n-C18:0, periplasm) (PG180abcpp)
   ATP [cytosol] + H2O [cytosol] + Phosphatidylglycerol (dioctadecanoyl, n-C18:0) [cytosol] → ADP [cytosol] + H+ [cytosol] + Phosphatidylglycerol (dioctadecanoyl, n-C18:0) [periplasm] + Phosphate [cytosol]
   Genes: msbA

237. Phosphatidylglycerol transport via ABC system (n-C18:1, periplasm) (PG181abcpp)
   ATP [cytosol] + H2O [cytosol] + Phosphatidylglycerol (dioctadec-11-enoyl, n-C18:1) [cytosol] → ADP [cytosol] + H+ [cytosol] + Phosphatidylglycerol (dioctadec-11-enoyl, n-C18:1) [periplasm] + Phosphate [cytosol]
   Genes: msbA

238. Phosphatidylglycerophosphate transport via ABC system (n-C12:0, periplasm) (PGP120abcpp)
   ATP [cytosol] + H2O [cytosol] + Phosphatidylglycerophosphate (didodecanoyl, n-C12:0) [cytosol] → ADP [cytosol] + H+ [cytosol] + Phosphatidylglycerophosphate (didodecanoyl, n-C12:0) [periplasm] + Phosphate [cytosol]
   Genes: msbA

239. Phosphatidylglycerophosphate transport via ABC system (n-C14:0, periplasm) (PGP140abcpp)
   ATP [cytosol] + H2O [cytosol] + Phosphatidylglycerophosphate (ditetradecanoyl, n-C14:0) [cytosol] → ADP [cytosol] + H+ [cytosol] + Phosphatidylglycerophosphate (ditetradecanoyl, n-C14:0) [periplasm] + Phosphate [cytosol]
   Genes: msbA

240. Phosphatidylglycerophosphate transport via ABC system (n-C14:1, periplasm) (PGP141abcpp)
   ATP [cytosol] + H2O [cytosol] + Phosphatidylglycerophosphate (ditetradec-7-enoyl, n-C14:1) [cytosol] → ADP [cytosol] + H+ [cytosol] + Phosphatidylglycerophosphate (ditetradec-7-enoyl, n-C14:1) [periplasm] + Phosphate [cytosol]
   Genes: msbA

241. Phosphatidylglycerophosphate transport via ABC system (n-C16:0, periplasm) (PGP160abcpp)
   ATP [cytosol] + H2O [cytosol] + Phosphatidylglycerophosphate (dihexadecanoyl, n-C16:0) [cytosol] → ADP [cytosol] + H+ [cytosol] + Phosphatidylglycerophosphate (dihexadecanoyl, n-C16:0) [periplasm] + Phosphate [cytosol]
   Genes: msbA

242. Phosphatidylglycerophosphate transport via ABC system (n-C16:1, periplasm) (PGP161abcpp)
   ATP [cytosol] + H2O [cytosol] + Phosphatidylglycerophosphate (dihexadec-9-enoyl, n-C16:1) [cytosol] → ADP [cytosol] + H+ [cytosol] + Phosphatidylglycerophosphate (dihexadec-9-enoyl, n-C16:1) [periplasm] + Phosphate [cytosol]
   Genes: msbA

243. Phosphatidylglycerophosphate transport via ABC system (n-C18:0, periplasm) (PGP180abcpp)
   ATP [cytosol] + H2O [cytosol] + Phosphatidylglycerophosphate (dioctadecanoyl, n-C18:0) [cytosol] → ADP [cytosol] + H+ [cytosol] + Phosphatidylglycerophosphate (dioctadecanoyl, n-C18:0) [periplasm] + Phosphate [cytosol]
   Genes: msbA

244. Phosphatidylglycerophosphate transport via ABC system (n-C18:1, periplasm) (PGP181abcpp)
   ATP [cytosol] + H2O [cytosol] + Phosphatidylglycerophosphate (dioctadec-11-enoyl, n-C18:1) [cytosol] → ADP [cytosol] + H+ [cytosol] + Phosphatidylglycerophosphate (dioctadec-11-enoyl, n-C18:1) [periplasm] + Phosphate [cytosol]
   Genes: msbA

245. Protoheme transport via ABC system (periplasm) (PHEMEabcpp), EC 3.6.3.41
   ATP [cytosol] + H2O [cytosol] + Protoheme [cytosol] → ADP [cytosol] + H+ [cytosol] + Protoheme [periplasm] + Phosphate [cytosol]
   Genes: ccmD and ccmC and ccmE and ccmB and ccmA

246. Pantothenate sodium symporter (periplasm) (PNTOt4pp)
   Sodium [periplasm] + (R)-Pantothenate [periplasm] → Sodium [cytosol] + (R)-Pantothenate [cytosol]
   Genes: panF

247. Propanal transport via channel (periplasm) (PPALtpp)
   Propanal [cytosol] ⇌ Propanal [periplasm]

248. Na+/Propionate symporter (periplasm) (PPAt4pp)
   Sodium [periplasm] + Propionate (n-C3:0) [periplasm] → Sodium [cytosol] + Propionate (n-C3:0) [cytosol]
   Genes: putP

249. 3-phenylpropionate transport via proton symport, reversible (periplasm) (PPPNt2rpp)
   H+ [periplasm] + Phenylpropanoate [periplasm] ⇌ H+ [cytosol] + Phenylpropanoate [cytosol]
   Genes: hcaT

250. L-Prolinylglycine (Pro-Gly) transport via ABC system (periplasm) (PROGLYabcpp)
   ATP [cytosol] + H2O [cytosol] + L-Prolinylglycine [periplasm] → ADP [cytosol] + H+ [cytosol] + Phosphate [cytosol] + L-Prolinylglycine [cytosol]
   Genes: dppA and dppC and dppF and dppD and dppB

251. L-proline transport via ABC system (periplasm) (PROabcpp)
   ATP [cytosol] + H2O [cytosol] + L-Proline [periplasm] → ADP [cytosol] + H+ [cytosol] + Phosphate [cytosol] + L-Proline [cytosol]
   Genes: proV and proW and proX

252. L-proline reversible transport via proton symport (periplasm) (PROt2rpp)
   H+ [periplasm] + L-Proline [periplasm] ⇌ H+ [cytosol] + L-Proline [cytosol]
   Genes: proP or proY

253. Na+/Proline-L symporter (periplasm) (PROt4pp)
   Sodium [periplasm] + L-Proline [periplasm] → Sodium [cytosol] + L-Proline [cytosol]
   Genes: putP

254. Psicoselysine transport via proton symport (periplasm) (PSCLYSt2pp)
   H+ [periplasm] + Psicoselysine [periplasm] → H+ [cytosol] + Psicoselysine [cytosol]
   Genes: frlA

255. Pseudouridine transport via permease (PSURItpp)
   Pseudouridine [periplasm] → Pseudouridine [cytosol]
   Genes: psuT

256. Putrescine transport via ABC system (periplasm) (PTRCabcpp), EC 3.6.3.31
   ATP [cytosol] + H2O [cytosol] + Putrescine [periplasm] → ADP [cytosol] + H+ [cytosol] + Phosphate [cytosol] + Putrescine [cytosol]
   Genes: (potF and potG and potI and potH) or (ydcS and ydcU and ydcT and ydcV) or (potB and potA and potC and potD)

257. Putrescine/ornithine antiporter (periplasm) (PTRCORNt7pp)
   Ornithine [cytosol] + Putrescine [periplasm] ⇌ Ornithine [periplasm] + Putrescine [cytosol]
   Genes: potE

258. Arginine/ornithine antiporter (periplasm) (ARGORNt7pp)
   L-Arginine [periplasm] + Ornithine [cytosol] ⇌ L-Arginine [cytosol] + Ornithine [periplasm]
   Genes: ydgI

259. Arginine/agmatine antiport (periplasm) (ARGAGMt7pp)
   Agmatine [cytosol] + L-Arginine [periplasm] ⇌ Agmatine [periplasm] + L-Arginine [cytosol]
   Genes: adiC

260. L-arginine transport out via proton antiport (cytoplasm to periplasm) (ARGt3pp)
   L-Arginine [cytosol] + H+ [periplasm] → L-Arginine [periplasm] + H+ [cytosol]
   Genes: argO

261. L-arginine transport via ABC system (periplasm) (ARGabcpp), EC 3.6.3.21
   L-Arginine [periplasm] + ATP [cytosol] + H2O [cytosol] → ADP [cytosol] + L-Arginine [cytosol] + H+ [cytosol] + Phosphate [cytosol]
   Genes: (hisQ and hisP and argT and hisM) or (artP and artJ and artI and artQ and artM)

262. Ornithine transport via ABC system (periplasm) (ORNabcpp), EC 3.6.3.21
   ATP [cytosol] + H2O [cytosol] + Ornithine [periplasm] → ADP [cytosol] + H+ [cytosol] + Ornithine [cytosol] + Phosphate [cytosol]
   Genes: hisM and hisQ and hisP and argT

263. Putrescine transport in via proton symport (PTRCt2pp)
   H+ [periplasm] + Putrescine [periplasm] → H+ [cytosol] + Putrescine [cytosol]
   Genes: potE or puuP or plaP

264. Transport of poly-?-1,6-N-acetyl-D-glucosamine (poly-?-1,6-N-acetyl-D-glucosamine synthase) (PUACGAMtr)
   Poly-?-1,6-N-acetyl-D-glucosamine [cytosol] → Poly-?-1,6-N-acetyl-D-glucosamine [periplasm]
   Genes: pgaD and pgaC

265. Pyridoxamine import (PYDAMtpp)
   Pyridoxamine [periplasm] → Pyridoxamine [cytosol]

266. Pyridoxine import (PYDXNtpp)
   Pyridoxine [periplasm] → Pyridoxine [cytosol]

267. Pyridoxal import (PYDXtpp)
   Pyridoxal [periplasm] → Pyridoxal [cytosol]

268. Quinate transport (periplasm) (QUIN2tpp)
   Quinate [periplasm] ⇌ Quinate [cytosol]

269. D-ribose transport via ABC system (periplasm) (RIBabcpp), EC 3.6.3.17
   ATP [cytosol] + H2O [cytosol] + D-Ribose [periplasm] → ADP [cytosol] + H+ [cytosol] + Phosphate [cytosol] + D-Ribose [cytosol]
   Genes: (ytfT and ytfQ and ytfR and yjfF) or (rbsC and rbsB and rbsA and rbsD) or (alsB and alsC and alsA)

270. L-rhamnose transport via proton symport (periplasm) (RMNtpp)
   H+ [periplasm] + L-Rhamnose [periplasm] → H+ [cytosol] + L-Rhamnose [cytosol]
   Genes: rhaT

271. D-sorbitol transport via PEP:Pyr PTS (periplasm) (SBTptspp)
   Phosphoenolpyruvate [cytosol] + D-Sorbitol [periplasm] → Pyruvate [cytosol] + D-Sorbitol 6-phosphate [cytosol]
   Genes: ptsI and srlB and srlE and srlA and ptsH

272. Shikimate transport in via proton symport (periplasm) (SKMt2pp)
   H+ [periplasm] + Shikimate [periplasm] → H+ [cytosol] + Shikimate [cytosol]
   Genes: shiA

273. Sulfoquinovose transporter (SQtr)
   Sulphoquinovose [periplasm] → Sulphoquinovose [cytosol]
   Genes: yihO

274. Sucrose transport via PEP:Pyr  (periplasm) (SUCptspp)
   Phosphoenolpyruvate [cytosol] + Sucrose [periplasm] → Pyruvate [cytosol] + Sucrose 6-phosphate [cytosol]
   Genes: crr and ptsH and ptsI and murP

275. Sulfoacetate transport via ABC system (periplasm) (SULFACabcpp)
   ATP [cytosol] + H2O [cytosol] + Sulfoacetate [periplasm] → ADP [cytosol] + H+ [cytosol] + Phosphate [cytosol] + Sulfoacetate [cytosol]
   Genes: ssuC and ssuB and ssuA

276. D-tartrate transport via proton symport (3 H) (periplasm) (TARTt2_3pp)
   3 H+ [periplasm] + D-tartrate [periplasm] → 3 H+ [cytosol] + D-tartrate [cytosol]
   Genes: dcuB

277. Taurine transport via ABC system (periplasm) (TAURabcpp), EC 3.6.3.36
   ATP [cytosol] + H2O [cytosol] + Taurine [periplasm] → ADP [cytosol] + H+ [cytosol] + Phosphate [cytosol] + Taurine [cytosol]
   Genes: tauA and tauC and tauB

278. Thiol:disulfide reductase (DsbC) (TDSR1)
   Protein disulfide isomerase II (oxidized) [periplasm] + Fused thiol:disulfide interchange protein (reduced) [cytosol] → Protein disulfide isomerase II (reduced) [periplasm] + Fused thiol:disulfide interchange protein (oxidized) [cytosol]
   Genes: dsbC and dsbD

279. Thiol:disulfide reductase (DsbG) (TDSR2)
   Fused thiol:disulfide interchange protein (reduced) [cytosol] + Periplasmic disulfide isomerase/thiol-disulphide oxidase (oxidized) [periplasm] → Fused thiol:disulfide interchange protein (oxidized) [cytosol] + Periplasmic disulfide isomerase/thiol-disulphide oxidase (reduced) [periplasm]
   Genes: dsbG and dsbD

280. Thymidine transport in via proton symport (periplasm) (THMDt2pp_copy1)
   H+ [periplasm] + Thymidine [periplasm] → H+ [cytosol] + Thymidine [cytosol]
   Genes: nupG or nupC

281. Thymidine transport in via proton symport (periplasm) (THMDt2pp_copy2)
   H+ [periplasm] + Thymidine [periplasm] ⇌ H+ [cytosol] + Thymidine [cytosol]
   Genes: xapB

282. Thiamine transport via ABC system (periplasm) (THMabcpp)
   ATP [cytosol] + H2O [cytosol] + Thiamin [periplasm] → ADP [cytosol] + H+ [cytosol] + Phosphate [cytosol] + Thiamin [cytosol]
   Genes: thiQ and thiB and thiP

283. Thymine transport out via proton antiport (periplasm) (THYMt3pp)
   H+ [periplasm] + Thymine [cytosol] → H+ [cytosol] + Thymine [periplasm]

284. Trehalose transport via PEP:Pyr PTS (periplasm) (TREptspp), EC 2.7.1.69
   Phosphoenolpyruvate [cytosol] + Trehalose [periplasm] → Pyruvate [cytosol] + Alpha,alpha'-Trehalose 6-phosphate [cytosol]
   Genes: crr and treB and ptsI and ptsH

285. Uric acid transporter (URATEtpp)
   H+ [periplasm] + Urate [periplasm] → H+ [cytosol] + Urate [cytosol]
   Genes: uacT

286. Urea transport via facilitate diffusion (periplasm) (UREAtpp)
   Urea [periplasm] ⇌ Urea [cytosol]
   Genes: glpF

287. Uridine transport in via proton symport (periplasm) (URIt2pp_copy1)
   H+ [periplasm] + Uridine [periplasm] → H+ [cytosol] + Uridine [cytosol]
   Genes: nupG or nupC

288. Uridine transport in via proton symport (periplasm) (URIt2pp_copy2)
   H+ [periplasm] + Uridine [periplasm] ⇌ H+ [cytosol] + Uridine [cytosol]
   Genes: xapB

289. Xanthine transport in via proton symport (periplasm) (XANt2pp)
   H+ [periplasm] + Xanthine [periplasm] → H+ [cytosol] + Xanthine [cytosol]
   Genes: xanQ or xanP or uacT

290. Xanthine reversible transport (periplasm) (XANtpp)
   Xanthine [periplasm] ⇌ Xanthine [cytosol]

291. Xanthosine transport via proton symport (periplasm) (XTSNt2rpp)
   H+ [periplasm] + Xanthosine [periplasm] ⇌ H+ [cytosol] + Xanthosine [cytosol]
   Genes: xapB

292. L-xylulose transport in via proton symport (periplasm) (XYLUt2pp)
   H+ [periplasm] + L-Xylulose [periplasm] → H+ [cytosol] + L-Xylulose [cytosol]
   Genes: yiaM and yiaN and yiaO

293. D-xylose transport via ABC system (periplasm) (XYLabcpp)
   ATP [cytosol] + H2O [cytosol] + D-Xylose [periplasm] → ADP [cytosol] + H+ [cytosol] + Phosphate [cytosol] + D-Xylose [cytosol]
   Genes: xylH and xylF and xylG

294. D-xylose transport in via proton symport (periplasm) (XYLt2pp)
   H+ [periplasm] + D-Xylose [periplasm] → H+ [cytosol] + D-Xylose [cytosol]
   Genes: xylE

295. Autoinducer-2 ABC transporter (AI2abcpp)
   ATP [cytosol] + H2O [cytosol] + (2R,4S)-2-methyl-2,3,3,4-tetrahydroxytetrahydrofuran [periplasm] → ADP [cytosol] + H+ [cytosol] + (2R,4S)-2-methyl-2,3,3,4-tetrahydroxytetrahydrofuran [cytosol] + Phosphate [cytosol]
   Genes: lsrB and lsrA and lsrD and lsrC

296. Quorum signal AI-2 exporter (AI2tpp)
   (2R,4S)-2-methyl-2,3,3,4-tetrahydroxytetrahydrofuran [cytosol] → (2R,4S)-2-methyl-2,3,3,4-tetrahydroxytetrahydrofuran [periplasm]
   Genes: tqsA

297. L-alanine transport via ABC system (periplasm) (ALAabcpp)
   L-Alanine [periplasm] + ATP [cytosol] + H2O [cytosol] → ADP [cytosol] + L-Alanine [cytosol] + H+ [cytosol] + Phosphate [cytosol]
   Genes: livF and livM and livG and livJ and livH

298. L-alanine export via facilited diffusion (ALAtpp)
   L-Alanine [cytosol] → L-Alanine [periplasm]
   Genes: alaE

299. L-alanine transport in via proton symport (periplasm) (ALAt2pp)
   L-Alanine [periplasm] + H+ [periplasm] → L-Alanine [cytosol] + H+ [cytosol]
   Genes: cycA or dtpC

300. L-alanine transport in via sodium symport (periplasm) (ALAt4pp)
   L-Alanine [periplasm] + Sodium [periplasm] → L-Alanine [cytosol] + Sodium [cytosol]
   Genes: yaaJ

301. L-arabinose transport via ABC system (periplasm) (ARBabcpp), EC 3.6.3.17
   L-Arabinose [periplasm] + ATP [cytosol] + H2O [cytosol] → ADP [cytosol] + L-Arabinose [cytosol] + H+ [cytosol] + Phosphate [cytosol]
   Genes: araH and araF and araG

302. L-arabinose transport via proton symport (periplasm) (ARBt2rpp)
   L-Arabinose [periplasm] + H+ [periplasm] ⇌ L-Arabinose [cytosol] + H+ [cytosol]
   Genes: araE

303. L-arabinose transport via proton antiport (periplasm) (ARBt3ipp)
   L-Arabinose [cytosol] + H+ [periplasm] → L-Arabinose [periplasm] + H+ [cytosol]
   Genes: ydeA

304. Lysine/Cadaverine antiporter (periplasm) (CADVtpp)
   1,5-Diaminopentane [cytosol] + H+ [periplasm] + L-Lysine [periplasm] → 1,5-Diaminopentane [periplasm] + H+ [cytosol] + L-Lysine [cytosol]
   Genes: cadB

305. L-lysine transport out via proton antiport (cytoplasm to periplasm) (LYSt3pp)
   H+ [periplasm] + L-Lysine [cytosol] → H+ [cytosol] + L-Lysine [periplasm]
   Genes: argO or lysO

306. L-lysine transport via ABC system (periplasm) (LYSabcpp), EC 3.6.3.21
   ATP [cytosol] + H2O [cytosol] + L-Lysine [periplasm] → ADP [cytosol] + H+ [cytosol] + L-Lysine [cytosol] + Phosphate [cytosol]
   Genes: hisQ and hisP and argT and hisM

307. L-lysine transport in via proton symport (periplasm) (LYSt2pp)
   H+ [periplasm] + L-Lysine [periplasm] → H+ [cytosol] + L-Lysine [cytosol]
   Genes: lysP

308. Choline transport via ABC system (periplasm) (CHLabcpp)
   ATP [cytosol] + Choline [periplasm] + H2O [cytosol] → ADP [cytosol] + Choline [cytosol] + H+ [cytosol] + Phosphate [cytosol]
   Genes: yehX and yehW and osmF and yehY

309. Choline transport via proton antiport (periplasm) (CHLt3pp)
   Choline [cytosol] + H+ [periplasm] → Choline [periplasm] + H+ [cytosol]
   Genes: emrE

310. Choline transport via proton symport (periplasm) (CHLt2pp)
   Choline [periplasm] + H+ [periplasm] → Choline [cytosol] + H+ [cytosol]
   Genes: betT or yeaV

311. D-carnitine transport via ABC system (periplasm) (CRNDabcpp)
   ATP [cytosol] + D-Carnitine [periplasm] + H2O [cytosol] → ADP [cytosol] + D-Carnitine [cytosol] + H+ [cytosol] + Phosphate [cytosol]
   Genes: proX and proV and proW

312. D-carnitine outward transport (H+ antiport) (CRNDt2rpp)
   D-Carnitine [periplasm] + H+ [periplasm] ⇌ D-Carnitine [cytosol] + H+ [cytosol]
   Genes: proP

313. L-carnitine/D-carnitine antiporter (periplasm) (CRNt8pp)
   D-Carnitine [cytosol] + L-Carnitine [periplasm] → D-Carnitine [periplasm] + L-Carnitine [cytosol]
   Genes: caiT

314. L-cysteine export via ABC system (cytoplasm to periplasm) (CYSabc2pp), EC 3.6.3.21
   ATP [cytosol] + L-Cysteine [cytosol] + H2O [cytosol] → ADP [cytosol] + L-Cysteine [periplasm] + H+ [cytosol] + Phosphate [cytosol]
   Genes: cydD and cydC

315. L-cysteine uptake via ABC system (periplasm) (CYSabcpp), EC 3.6.3.21
   ATP [cytosol] + L-Cysteine [periplasm] + H2O [cytosol] → ADP [cytosol] + L-Cysteine [cytosol] + H+ [cytosol] + Phosphate [cytosol]
   Genes: tcyL and tcyJ and tcyN

316. L-cysteine export via facilitated transport (CYStpp)
   L-Cysteine [cytosol] → L-Cysteine [periplasm]
   Genes: eamB or eamA

317. Formate transport via proton symport (uptake only, periplasm) (FORt2pp)
   Formate [periplasm] + H+ [periplasm] → Formate [cytosol] + H+ [cytosol]
   Genes: focA or focB

318. Formate transport via diffusion (cytoplasm to periplasm) (FORtppi)
   Formate [cytosol] → Formate [periplasm]
   Genes: focA or focB

319. Glycine betaine transport via ABC system (periplasm) (GLYBabcpp)
   ATP [cytosol] + Glycine betaine [periplasm] + H2O [cytosol] → ADP [cytosol] + Glycine betaine [cytosol] + H+ [cytosol] + Phosphate [cytosol]
   Genes: (osmF and yehX and yehY and yehW) or (proV and proX and proW)

320. Glycine betaine transport via proton antiport (periplasm) (GLYBt3pp)
   Glycine betaine [cytosol] + H+ [periplasm] → Glycine betaine [periplasm] + H+ [cytosol]
   Genes: emrE

321. Glycine betaine transport via proton symport (periplasm) (GLYBt2pp)
   Glycine betaine [periplasm] + H+ [periplasm] → Glycine betaine [cytosol] + H+ [cytosol]
   Genes: yeaV or proP

322. Glycine transport in via proton symport (periplasm) (GLYt2pp)
   Glycine [periplasm] + H+ [periplasm] → Glycine [cytosol] + H+ [cytosol]
   Genes: yeaV or cycA

323. Glycine transport via facillitated diffusion (GLYtpp)
   Glycine [cytosol] ⇌ Glycine [periplasm]
   Genes: glpF

324. Glycine transport in via sodium symport (periplasm) (GLYt4pp)
   Glycine [periplasm] + Sodium [periplasm] → Glycine [cytosol] + Sodium [cytosol]
   Genes: yaaJ

325. Guanosine transport in via proton symport (periplasm) (GSNt2pp)
   Guanosine [periplasm] + H+ [periplasm] → Guanosine [cytosol] + H+ [cytosol]
   Genes: nupG

326. Guanosine transport out via proton antiport (periplasm) (GSNt3pp)
   Guanosine [cytosol] + H+ [periplasm] → Guanosine [periplasm] + H+ [cytosol]
   Genes: nepI

327. Glutathione export via ABC system (cytoplasm to periplasm) (GTHRDabc2pp)
   ATP [cytosol] + Reduced glutathione [cytosol] + H2O [cytosol] → ADP [cytosol] + Reduced glutathione [periplasm] + H+ [cytosol] + Phosphate [cytosol]
   Genes: cydC and cydD

328. Reduced glutathione via ABC system (periplasm) (GTHRDabcpp)
   ATP [cytosol] + Reduced glutathione [periplasm] + H2O [cytosol] → ADP [cytosol] + Reduced glutathione [cytosol] + H+ [cytosol] + Phosphate [cytosol]
   Genes: gsiC and gsiB and gsiA and gsiD

329. L-isoleucine transport via ABC system (periplasm) (ILEabcpp)
   ATP [cytosol] + H2O [cytosol] + L-Isoleucine [periplasm] → ADP [cytosol] + H+ [cytosol] + L-Isoleucine [cytosol] + Phosphate [cytosol]
   Genes: livM and livG and livJ and livH and livF

330. L-isoleucine transport out via proton antiport (periplasm) (ILEt3pp)
   H+ [periplasm] + L-Isoleucine [cytosol] → H+ [cytosol] + L-Isoleucine [periplasm]
   Genes: yjeH

331. L-isoleucine reversible transport via proton symport (periplasm) (ILEt2rpp)
   H+ [periplasm] + L-Isoleucine [periplasm] → H+ [cytosol] + L-Isoleucine [cytosol]
   Genes: brnQ

332. Indole transport via proton symport, irreversible (periplasm) (INDOLEt2pp)
   H+ [cytosol] + Indole [cytosol] → H+ [periplasm] + Indole [periplasm]
   Genes: acrF and acrE and tolC

333. Indole transport via proton symport, reversible (periplasm) (INDOLEt2rpp)
   H+ [periplasm] + Indole [periplasm] → H+ [cytosol] + Indole [cytosol]
   Genes: mtr

334. Inosine transport in via proton symport (periplasm) (INSt2pp)
   H+ [periplasm] + Inosine [periplasm] → H+ [cytosol] + Inosine [cytosol]
   Genes: nupG or xapB or nupC

335. Inosine transport out via proton antiport (perisplasm) (INSt3pp)
   H+ [periplasm] + Inosine [cytosol] → H+ [cytosol] + Inosine [periplasm]
   Genes: nepI

336. Lactose transport via proton aniport (periplasm) (LCTSt3ipp)
   H+ [periplasm] + Lactose [cytosol] → H+ [cytosol] + Lactose [periplasm]
   Genes: ydeA or setB or setA

337. Lactose transport via proton symport (periplasm) (LCTStpp)
   H+ [periplasm] + Lactose [periplasm] → H+ [cytosol] + Lactose [cytosol]
   Genes: lacY

338. L-leucine transport via ABC system (periplasm) (LEUabcpp)
   ATP [cytosol] + H2O [cytosol] + L-Leucine [periplasm] → ADP [cytosol] + H+ [cytosol] + L-Leucine [cytosol] + Phosphate [cytosol]
   Genes: (livG and livJ and livH and livF and livM) or (livK and livM and livG and livH and livF)

339. L-leucine transport out via proton antiport (periplasm) (LEUt3pp)
   H+ [periplasm] + L-Leucine [cytosol] → H+ [cytosol] + L-Leucine [periplasm]
   Genes: leuE or yjeH

340. L-leucine reversible transport via proton symport (periplasm) (LEUt2rpp)
   H+ [periplasm] + L-Leucine [periplasm] → H+ [cytosol] + L-Leucine [cytosol]
   Genes: brnQ

341. Melibiose transport in via symport (periplasm) (MELIBt2pp)
   H+ [periplasm] + Melibiose [periplasm] → H+ [cytosol] + Melibiose [cytosol]
   Genes: melB or lacY

342. Melibiose transport in via antiport (periplasm) (MELIBt3ipp)
   H+ [periplasm] + Melibiose [cytosol] → H+ [cytosol] + Melibiose [periplasm]
   Genes: ydeA

343. L-methionine transport via ABC system (periplasm) (METabcpp)
   ATP [cytosol] + H2O [cytosol] + L-Methionine [periplasm] → ADP [cytosol] + H+ [cytosol] + L-Methionine [cytosol] + Phosphate [cytosol]
   Genes: metI and metQ and metN

344. L-methionine tranport out via proton antiport (periplasm) (METt3pp)
   H+ [periplasm] + L-Methionine [cytosol] → H+ [cytosol] + L-Methionine [periplasm]
   Genes: leuE or yjeH

345. Manganese transport in via permease (no H+) (MN2tipp)
   Manganese [cytosol] → Manganese [periplasm]
   Genes: mntP

346. Manganese (Mn+2) transport in via proton symport (periplasm) (MNt2pp)
   H+ [periplasm] + Manganese [periplasm] → H+ [cytosol] + Manganese [cytosol]
   Genes: mntH

347. L-phenylalanine reversible transport via proton symport (periplasm) (PHEt2rpp)
   H+ [periplasm] + L-Phenylalanine [periplasm] ⇌ H+ [cytosol] + L-Phenylalanine [cytosol]
   Genes: pheP or aroP

348. L-phenylalanine transport out (periplasm) (PHEtipp)
   L-Phenylalanine [cytosol] → L-Phenylalanine [periplasm]
   Genes: yddG

349. L-serine reversible transport via proton symport (periplasm) (SERt2rpp)
   H+ [periplasm] + L-Serine [periplasm] → H+ [cytosol] + L-Serine [cytosol]
   Genes: sdaC or tdcC

350. L-serine export via facilitated transport (SERtpp)
   L-Serine [cytosol] → L-Serine [periplasm]
   Genes: eamA

351. L-serine via sodium symport (periplasm) (SERt4pp)
   Sodium [periplasm] + L-Serine [periplasm] → Sodium [cytosol] + L-Serine [cytosol]
   Genes: sstT

352. Spermidine transport via ABC system (periplasm) (SPMDabcpp), EC 3.6.3.31
   ATP [cytosol] + H2O [cytosol] + Spermidine [periplasm] → ADP [cytosol] + H+ [cytosol] + Phosphate [cytosol] + Spermidine [cytosol]
   Genes: (potD and potB and potC and potA) or (ydcV and ydcU and ydcT and ydcS)

353. Spermidine transport out via proton antiport (periplasm) (SPMDt3pp)
   H+ [periplasm] + Spermidine [cytosol] → H+ [cytosol] + Spermidine [periplasm]
   Genes: mdtJ and mdtI

354. L-threonine transport via ABC system (periplasm) (THRabcpp)
   ATP [cytosol] + H2O [cytosol] + L-Threonine [periplasm] → ADP [cytosol] + H+ [cytosol] + Phosphate [cytosol] + L-Threonine [cytosol]
   Genes: livM and livG and livJ and livH and livF

355. L-threonine efflux transport via proton antiport (periplasm) (THRt2pp)
   H+ [periplasm] + L-Threonine [cytosol] → H+ [cytosol] + L-Threonine [periplasm]
   Genes: rhtA or rhtC

356. L-threonine reversible transport via proton symport (periplasm) (THRt2rpp)
   H+ [periplasm] + L-Threonine [periplasm] → H+ [cytosol] + L-Threonine [cytosol]
   Genes: tdcC

357. L-threonine  via sodium symport (periplasm) (THRt4pp)
   Sodium [periplasm] + L-Threonine [periplasm] → Sodium [cytosol] + L-Threonine [cytosol]
   Genes: sstT

358. L-tryptophan reversible transport via proton symport (periplasm) (TRPt2rpp)
   H+ [periplasm] + L-Tryptophan [periplasm] ⇌ H+ [cytosol] + L-Tryptophan [cytosol]
   Genes: mtr or tnaB or aroP

359. L-tryptophan transport out (periplasm) (TRPtipp)
   L-Tryptophan [cytosol] → L-Tryptophan [periplasm]
   Genes: yddG

360. L-tyrosine reversible transport via proton symport (periplasm) (TYRt2rpp)
   H+ [periplasm] + L-Tyrosine [periplasm] ⇌ H+ [cytosol] + L-Tyrosine [cytosol]
   Genes: tyrP or aroP

361. L-tyrosine transport out (periplasm) (TYRtipp)
   L-Tyrosine [cytosol] → L-Tyrosine [periplasm]
   Genes: yddG

362. Uracil transport in via proton symport (periplasm) (URAt2pp)
   H+ [periplasm] + Uracil [periplasm] → H+ [cytosol] + Uracil [cytosol]
   Genes: uraA or rutG

363. Uracil export via facillitated diffusion (periplasm) (URAtpp)
   Uracil [cytosol] → Uracil [periplasm]

364. L-valine transport via ABC system (periplasm) (VALabcpp)
   ATP [cytosol] + H2O [cytosol] + L-Valine [periplasm] → ADP [cytosol] + H+ [cytosol] + Phosphate [cytosol] + L-Valine [cytosol]
   Genes: livH and livM and livJ and livG and livF

365. L-valine transport out via proton antiport (periplasm) (VALt3pp)
   H+ [periplasm] + L-Valine [cytosol] → H+ [cytosol] + L-Valine [periplasm]
   Genes: (ygaH and ygaZ) or yjeH

366. L-valine reversible transport via proton symport (periplasm) (VALt2rpp)
   H+ [periplasm] + L-Valine [periplasm] → H+ [cytosol] + L-Valine [cytosol]
   Genes: brnQ